Cardiolipin Biosynthesis CL(18:1(9Z)/20:2(11Z,14Z)/14:0/18:4(6Z,9Z,12Z,15Z)) (SMP0653661)

Organism: Rattus norvegicus
Category: Metabolite Pathway / Metabolic
Propagated by homology from SMP0215147

Summary
Cardiolipin (CL) is an important component of the inner mitochondrial membrane where it constitutes about 20% of the total lipid composition. It is essential for the optimal function of numerous enzymes that are involved in mitochondrial energy metabolism (Wikipedia). Cardiolipin biosynthesis occurs mainly in the mitochondria, but there also exists an alternative synthesis route for CDP-diacylglycerol that takes place in the endoplasmic reticulum. This second route may supplement this pathway. All membrane-localized enzymes are coloured dark green in the image. First, dihydroxyacetone phosphate (or glycerone phosphate) from glycolysis is used by the cytosolic enzyme glycerol-3-phosphate dehydrogenase [NAD(+)] to synthesize sn-glycerol 3-phosphate. Second, the mitochondrial outer membrane enzyme glycerol-3-phosphate acyltransferase esterifies an acyl-group to the sn-1 position of sn-glycerol 3-phosphate to form 1-acyl-sn-glycerol 3-phosphate (lysophosphatidic acid or LPA). Third, the enzyme 1-acyl-sn-glycerol-3-phosphate acyltransferase converts LPA into phosphatidic acid (PA or 1,2-diacyl-sn-glycerol 3-phosphate) by esterifying an acyl-group to the sn-2 position of the glycerol backbone. PA is then transferred to the inner mitochondrial membrane to continue cardiolipin synthesis. Fourth, magnesium-dependent phosphatidate cytidylyltransferase catalyzes the conversion of PA into CDP-diacylglycerol. Fifth, CDP-diacylglycerol--glycerol-3-phosphate 3-phosphatidyltransferase synthesizes phosphatidylglycerophosphate (PGP). Sixth, phosphatidylglycerophosphatase and protein-tyrosine phosphatase dephosphorylates PGP to form phosphatidylglycerol (PG). Last, cardiolipin synthase catalyzes the synthesis of cardiolipin by transferring a phosphatidyl group from a second CDP-diacylglycerol to PG. It requires a divalent metal cation cofactor.

References
PMID 15057822, PMID 22673903, PMID 15489334, PMID 15632090